One subsystem of SRR9206106.asm1 (Gibbons-Lab/2021_microbiome_course_data), a genome-scale metabolic model of an organism or community that the file does not name: 5 reactions and 5 genes.
The model file names no subsystems; reactions are grouped by the subsystem or pathway that their identifiers have in BiGG, VMH, KEGG or MetaCyc, so a group may be only a fragment of its pathway.

1. Aldehyde dehydrogenase  formaldehyde  NAD, EC 1.2.1.46
   Formaldehyde + H2O + Nicotinamide adenine dinucleotide → Formate + 2 H+ + Nicotinamide adenine dinucleotide - reduced  (cytosol)
   Genes: k141_92_61

2. CYTBD2
   2 H+ [cytosol] + Menaquinol 8 [cytosol] + 0.5 O2 [cytosol] → H2O [cytosol] + 2 H+ [extracellular space] + Menaquinone 8 [cytosol]
   Genes: k141_57_13

3. Nitronate Monooxygenase
   Ethanolamine + Reduced FMN + O2 → Acetaldehyde + FMN C17H19N4O9P + Nitrite + 6 H+  (cytosol)
   Genes: k141_92_193

4. CMCBTFL
   Carboxymycobactin T (R=8 carbon, final carbon is carboxyl group) [cytosol] + Iron (Fe3+) [extracellular space] → Iron(III) chelated carboxymycobactin T (R=8 carbon, final carbon is carboxyl group) [cytosol]
   Genes: k141_19_144 and k141_19_145

5. CMCBTFU
   Iron(III) chelated carboxymycobactin T (R=8 carbon, final carbon is carboxyl group) → Carboxymycobactin T (R=8 carbon, final carbon is carboxyl group) + Iron (Fe3+) + H+  (cytosol)
   Genes: k141_19_144 and k141_19_145

Subsystem: Redox Metabolism